Phosphatidylethanolamine Biosynthesis PE(22:5(7Z,10Z,13Z,16Z,19Z)/22:1(13Z)) (SMP0015801, PW016673)

Organism: Homo sapiens
Category: Metabolite Pathway / Metabolic

Summary:
Phosphatidylethanolamines (PE) are a class of phospholipids that incorporate a phosphoric acid headgroup into a diacylglycerol backbone. They are the second most abundant phospholipid in eukaryotic cell membranes, and contrary to phosphatidylcholine, it is concentrated with phosphatidylserine in the cell membrane's inner leaflet. In Homo sapiens, there exist two phosphatidylethanolamine biosynthesis pathways. In the visualization, all enzymes that are dark green in colour are membrane-localized. The first pathway synthesizes phosphatidylethanolamine from ethanolamine via the Kennedy pathway. First, the cytosol-localized enzyme choline/ethanolamine kinase catalyzes the conversion of choline into phosphocholine. Second, choline-phosphate cytidylyltransferase, localized to the endoplasmic reticulum membrane, catalyzes the conversion of phosphocholine to CDP-choline. Last, choline/ethanolaminephosphotransferase catalyzes phosphatidylcholine biosynthesis from CDP-choline. It requires either magnesium or manganese ions as cofactors. Phosphatidylethanolamine is also synthesized from phosphatidylserine at the mitochondrial inner membrane by phosphatidylserine decarboxylase. Phosphatidylserine, itself, is synthesized using a base-exchange reaction with phosphatidylcholine. This reaction is catalyzed by phosphatidylserine synthase which is located in the endoplasmic reticulum membrane.

Proteins:
Phosphatidylserine synthase 1 (PTDSS1, P48651); Phosphatidylserine decarboxylase proenzyme (PISD, Q9UG56); Ethanolamine-phosphate cytidylyltransferase (PCYT2, Q99447); Choline/ethanolaminephosphotransferase 1 (CEPT1, Q9Y6K0); Choline kinase alpha (CHKA, P35790)

Metabolites:
Adenosine diphosphate; Adenosine triphosphate; CDP-Ethanolamine; Carbon dioxide; Choline; Cytidine monophosphate; Cytidine triphosphate; DG(22:5(7Z,10Z,13Z,16Z,19Z)/22:1(13Z)/0:0); Ethanolamine; Hydrogen Ion; L-Serine; O-Phosphoethanolamine; PC(22:5(7Z,10Z,13Z,16Z,19Z)/22:1(13Z)); PE(22:5(7Z,10Z,13Z,16Z,19Z)/22:1(13Z)); PS(22:5(7Z,10Z,13Z,16Z,19Z)/22:1(13Z)); Pyrophosphate

Steps:
1. Ethanolamine + Adenosine triphosphate => Adenosine diphosphate + Hydrogen Ion + O-Phosphoethanolamine; catalyst: Choline kinase alpha (CHKA); EC 2.7.1.82
2. Cytidine triphosphate + O-Phosphoethanolamine => CDP-Ethanolamine + Pyrophosphate; catalyst: Ethanolamine-phosphate cytidylyltransferase (PCYT2); EC 2.7.7.14
3. CDP-Ethanolamine + DG(22:5(7Z,10Z,13Z,16Z,19Z)/22:1(13Z)/0:0) => Cytidine monophosphate + PE(22:5(7Z,10Z,13Z,16Z,19Z)/22:1(13Z)); catalyst: Choline/ethanolaminephosphotransferase 1 (CEPT1)
4. L-Serine + PC(22:5(7Z,10Z,13Z,16Z,19Z)/22:1(13Z)) => PS(22:5(7Z,10Z,13Z,16Z,19Z)/22:1(13Z)) + Choline; catalyst: Phosphatidylserine synthase 1 (PTDSS1); EC 2.7.8.-
5. PS(22:5(7Z,10Z,13Z,16Z,19Z)/22:1(13Z)) => Carbon dioxide + PE(22:5(7Z,10Z,13Z,16Z,19Z)/22:1(13Z)); catalyst: Phosphatidylserine decarboxylase proenzyme (PISD)

Linked pathways:
Phosphatidylcholine Biosynthesis via PC(22:5(7Z,10Z,13Z,16Z,19Z)/22:1(13Z))

References:
PMID 22791820, PMID 10893425, PMID 19915674, PMID 1618328, PMID 16554811, PMID 15489334, PMID 9083101, PMID 14702039